PlantCoreMetabolism v1.3.0 (cropsinsilico/tissue-specific-FBA-models): phenylalaninebiosynthesisII
Organism: Zea mays
3 reactions and 14 genes.

- Chorismate => Prephenate in the plastid. CHORISMATEMUT-RXN:Chorismate mutase (EC 5.4.99.5), encoded by Zm00001d043356 or Zm00001d035769 or Zm00001d050412 or Zm00001d025458 or Zm00001d012674 or Zm00001d015509.
- L-Glutamate + Prephenate => CPD-659 + 2-KETOGLUTARATE in the plastid. PREPHENATE-TRANSAMINE-RXN:glutamate-prephenate aminotransferase (EC 2.6.1.79), encoded by Zm00001d010190 or Zm00001d042685.
- H+ + CPD-659 => H2O + L-Phenylalanine + CARBON-DIOXIDE in the plastid. CARBOXYCYCLOHEXADIENYL-DEHYDRATASE-RXN:Carboxycyclohexadienyl dehydratase (EC 4.2.1.91), encoded by Zm00001d047072 or Zm00001d021611 or Zm00001d005351 or Zm00001d048561 or Zm00001d025333 or Zm00001d003830.